One subsystem of MEint885_SEED_model (celawson87/reverseEcology), a genome-scale metabolic model of an organism or community that the file does not name: 3 reactions and 1 gene.
The model file names no subsystems; reactions are grouped by the subsystem or pathway that their identifiers have in BiGG, VMH, KEGG or MetaCyc, so a group may be only a fragment of its pathway.

- 2 Geranylgeranyl diphosphate -> PPi + Prephytoene diphosphate in the cytosol_0. Geranylgeranyl-diphosphate:geranylgeranyl-diphosphate (EC 2.5.1.32), encoded by kb|g.261705.CDS.177.
- Prephytoene diphosphate -> Phytoene + PPi in the cytosol_0. prephytoene diphosphate:geranylgeranyl-diphosphate (EC 2.5.1.32), encoded by kb|g.261705.CDS.177.
- Prephytoene diphosphate -> 15-cis-Phytoene + PPi in the cytosol_0. prephytoene diphosphate:geranylgeranyl-diphosphate (EC 2.5.1.32), encoded by kb|g.261705.CDS.177.

Subsystem: Carotenoid biosynthesis